Listeria_monocytogenes_FSL_R2_561 (opencobra/cobratoolbox): Exchange/demand reaction
Organism: Listeria monocytogenes
153 reactions and 113 genes.

- H2O + ATP → H+ + phosphate + ADP in the cytosol. DM atp(c), no gene assigned.
- → DNA replication in the cytosol. DNA replication, encoded by 393126.8.peg.7 and 393126.8.peg.6 and 393126.8.peg.1533 and 393126.8.peg.1640 and 393126.8.peg.1560 and 393126.8.peg.1654 and 393126.8.peg.1889 and (393126.8.peg.2399 or 393126.8.peg.2388 or 393126.8.peg.2613 or 393126.8.peg.46) and 393126.8.peg.2036 and 393126.8.peg.163 and 393126.8.peg.2037 and 393126.8.peg.1361 and 393126.8.peg.1350 and 393126.8.peg.1 and 393126.8.peg.2811 and 393126.8.peg.1844 and 393126.8.peg.2 and 393126.8.peg.1910 and 393126.8.peg.2019 and 393126.8.peg.1843 and 393126.8.peg.1362.
- → Protein biosynthesis in the cytosol. Protein biosynthesis, encoded by 393126.8.peg.232 and 393126.8.peg.2711 and 393126.8.peg.2710 and 393126.8.peg.2715 and 393126.8.peg.2725 and 393126.8.peg.47 and 393126.8.peg.243 and 393126.8.peg.2713 and 393126.8.peg.2723 and 393126.8.peg.2724 and 393126.8.peg.2640 and 393126.8.peg.1981 and 393126.8.peg.1639 and 393126.8.peg.2287 and 393126.8.peg.1236 and 393126.8.peg.1622 and 393126.8.peg.2751 and 393126.8.peg.2719 and 393126.8.peg.1743 and 393126.8.peg.1742 and 393126.8.peg.1548 and 393126.8.peg.2702 and (393126.8.peg.1235 or 393126.8.peg.1234) and 393126.8.peg.1840 and 393126.8.peg.1678 and 393126.8.peg.221 and 393126.8.peg.2708 and 393126.8.peg.1909 and 393126.8.peg.1599 and 393126.8.peg.2692 and 393126.8.peg.2722 and 393126.8.peg.2965 and 393126.8.peg.2691 and 393126.8.peg.254 and 393126.8.peg.1902 and 393126.8.peg.1869 and 393126.8.peg.1868 and 393126.8.peg.2133 and 393126.8.peg.2853 and 393126.8.peg.2703 and 393126.8.peg.2726 and 393126.8.peg.1537 and 393126.8.peg.45 and 393126.8.peg.2718 and 393126.8.peg.2717 and 393126.8.peg.2106 and 393126.8.peg.2752 and 393126.8.peg.179 and 393126.8.peg.2721 and 393126.8.peg.2716 and 393126.8.peg.2712 and 393126.8.peg.1839 and 393126.8.peg.2709 and 393126.8.peg.1600 and 393126.8.peg.1584 and 393126.8.peg.241 and 393126.8.peg.1632 and 393126.8.peg.1841 and 393126.8.peg.253 and (393126.8.peg.1967 or 393126.8.peg.2714) and 393126.8.peg.1408 and 393126.8.peg.2727 and 393126.8.peg.2720 and 393126.8.peg.1559 and 393126.8.peg.1536 and 393126.8.peg.1676 and 393126.8.peg.54 and 393126.8.peg.255 and 393126.8.peg.2655 and 393126.8.peg.2728 and 393126.8.peg.1872 and 393126.8.peg.2704 and 393126.8.peg.1882 and 393126.8.peg.2700 and 393126.8.peg.1620.
- → RNA transcription in the cytosol. RNA transcription, encoded by 393126.8.peg.1990 and 393126.8.peg.1532 and 393126.8.peg.2964 and 393126.8.peg.292 and 393126.8.peg.2701 and 393126.8.peg.1877 and 393126.8.peg.291 and 393126.8.peg.263 and 393126.8.peg.1890 and (393126.8.peg.262 or 393126.8.peg.2776) and 393126.8.peg.1400.
Boundary reactions, cytosol, leaves the system: 5-Methylthio-D-ribose; Hydroquinone; Biotin; cardiolipin (tetraoctadecanoyl, n-C18:0); cardiolipin (14-methyl-hexadecanoyl, anteiso-C17); cardiolipin (15-methyl-hexadecanoyl, iso-C17); Produced biomass.
Boundary reactions, cytosol, both ways: 4,5-dihydroxy-2,3-pentanedione; Peptidoglycan polymer (n-1 subunits).
Boundary reactions, extracellular space, both ways: 1,2-Diacyl-sn-glycerol (dioctadecanoyl, n-C18:0); acetate; N-acetyl-D-glucosamine; Adenosylcobalamin; D-alanine; L-alanine; L-argininium(1+); L-asparagine; L-aspartate(1-); Biotin; butyrate; calcium(2+); Cob(I)alamin; L-cysteinylglycine; Choline; Chloride; Co2+; cytosine; Cu2+; L-cysteine; laurate; glycochenodeoxycholate; ethanol; Fe2+; Fe3+; Formate; D-Fructose; glycocholate; D-glucose; L-glutamine; L-glutamate(1-); Glycine; Glycerol; proton; Water; Hexadecanoate (n-C16:0); L-histidine; Hypoxanthine; potassium; Lactose; L-leucine; L-lysinium(1+); Maltose; L-methionine; magnesium; Mn2+; D-Mannitol; Sodium; Nicotinate; Nitrite; octadecanoate (n-C18:0); L-phenylalanine; Protoheme; hydrogenphosphate; L-proline; Putrescine; Ubiquinone-8; Riboflavin; L-serine; sulfate; Spermidine; Sucrose; taurocholate; taurochenodeoxycholate; Thiamin; L-threonine; tetradecanoate (n-C14:0); L-tyrosine; uracil; L-valine; Xanthine; Zinc.
Boundary reactions, extracellular space, leaves the system: (S)-propane-1,2-diol; 4-Aminobutanoate; chenodeoxycholate; acetaldehyde; (R)-Acetoin; L-alanyl-L-aspartate; L-alanyl-L-glutamine; L-alanyl-L-glutamate; L-alanylglycine; L-alanyl-L-histidine; L-alanyl-L-leucine; L-alanyl-L-threonine; Allantoin; L-arabinose; Arbutin; Arsenobetaine; arsenite; arsenate; Cob(II)alamin; Cadmium; cellobiose; Cholate; Choline sulfate; carbon dioxide; L-Carnitine; crotonobetaine; Dextrin; etha; galactitol; D-Glucosamine; gamma-butyrobetaine; glycolaldehyde; Glycyl-L-asparagine; Glycyl-L-aspartate; glycine betaine; Gly-Cys; Glycyl-L-glutamine; Glycyl-L-glutamate; Glycylleucine; Glycyl-L-methionine; Glycylphenylalanine; Glycylproline; Glycyl-L-tyrosine; Hg2+; indole-3-acetate; Isobutyrate, 2-Methylpropanoate; Isocaproate; Isovalerate, 3-Methylbutanoate; (S)-lactate; Maltohexaose; maltotriose; D-Mannose; D-Methionine; L-methionyl-L-alanine; L-methionine-R-sulfoxide; L-Methionine Sulfoxide; Ammonium; O2; Lead; Diphosphate; L-Rhamnose; Salicin; D-glucitol; D-serine; Succinate; Taurine; Trehalose; Urea.

Genes: 393126.8.peg.7, 393126.8.peg.6, 393126.8.peg.1533, 393126.8.peg.1640, 393126.8.peg.1560, 393126.8.peg.1654, 393126.8.peg.1889, 393126.8.peg.2399, 393126.8.peg.2388, 393126.8.peg.2613, 393126.8.peg.46, 393126.8.peg.2036, 393126.8.peg.163, 393126.8.peg.2037, 393126.8.peg.1361, 393126.8.peg.1350, 393126.8.peg.1, 393126.8.peg.2811, 393126.8.peg.1844, 393126.8.peg.2, 393126.8.peg.1910, 393126.8.peg.2019, 393126.8.peg.1843, 393126.8.peg.1362, 393126.8.peg.232, 393126.8.peg.2711, 393126.8.peg.2710, 393126.8.peg.2715, 393126.8.peg.2725, 393126.8.peg.47, 393126.8.peg.243, 393126.8.peg.2713, 393126.8.peg.2723, 393126.8.peg.2724, 393126.8.peg.2640, 393126.8.peg.1981, 393126.8.peg.1639, 393126.8.peg.2287, 393126.8.peg.1236, 393126.8.peg.1622, 393126.8.peg.2751, 393126.8.peg.2719, 393126.8.peg.1743, 393126.8.peg.1742, 393126.8.peg.1548, 393126.8.peg.2702, 393126.8.peg.1235, 393126.8.peg.1234, 393126.8.peg.1840, 393126.8.peg.1678, 393126.8.peg.221, 393126.8.peg.2708, 393126.8.peg.1909, 393126.8.peg.1599, 393126.8.peg.2692, 393126.8.peg.2722, 393126.8.peg.2965, 393126.8.peg.2691, 393126.8.peg.254, 393126.8.peg.1902, 393126.8.peg.1869, 393126.8.peg.1868, 393126.8.peg.2133, 393126.8.peg.2853, 393126.8.peg.2703, 393126.8.peg.2726, 393126.8.peg.1537, 393126.8.peg.45, 393126.8.peg.2718, 393126.8.peg.2717, 393126.8.peg.2106, 393126.8.peg.2752, 393126.8.peg.179, 393126.8.peg.2721, 393126.8.peg.2716, 393126.8.peg.2712, 393126.8.peg.1839, 393126.8.peg.2709, 393126.8.peg.1600, 393126.8.peg.1584, 393126.8.peg.241, 393126.8.peg.1632, 393126.8.peg.1841, 393126.8.peg.253, 393126.8.peg.1967, 393126.8.peg.2714, 393126.8.peg.1408, 393126.8.peg.2727, 393126.8.peg.2720, 393126.8.peg.1559, 393126.8.peg.1536, 393126.8.peg.1676, 393126.8.peg.54, 393126.8.peg.255, 393126.8.peg.2655, 393126.8.peg.2728, 393126.8.peg.1872, 393126.8.peg.2704, 393126.8.peg.1882, 393126.8.peg.2700, 393126.8.peg.1620, 393126.8.peg.1990, 393126.8.peg.1532, 393126.8.peg.2964, 393126.8.peg.292, 393126.8.peg.2701, 393126.8.peg.1877, 393126.8.peg.291, 393126.8.peg.263, 393126.8.peg.1890, 393126.8.peg.262, 393126.8.peg.2776, 393126.8.peg.1400